One subsystem of AGORA2 Klebsiella pneumoniae subsp pneumoniae KPNIH19, a genome-scale metabolic model of Klebsiella pneumoniae subsp pneumoniae KPNIH19, version 2.01: 26 reactions and 34 genes.
Reactions are grouped by the subsystem they have in other AGORA2 strains.

1. 1,4-beta-D-Glucan glucohydrolase, EC 3.2.1.21
   cellobiose + H2O → 2 D-glucose  (cytoplasm)
   Genes: KPNIH19_RS24885 or KPNIH19_RS23645 or WP_002912825.1 or WP_004151964.1 or KPNIH19_RS09325 or KPNIH19_RS0128590

2. beta-glucosidase (methyl-alpha-D-glucoside), EC 3.2.1.21
   H2O + alpha-Methyl-D-glucoside ⇌ D-glucose + methanol  (cytoplasm)
   Genes: KPNIH19_RS24885 or KPNIH19_RS23645 or KPNIH19_RS09325 or WP_004151964.1 or WP_002912825.1

3. beta-glucosidase, EC 3.2.1.21
   H2O + beta-Methylglucoside ⇌ D-glucose + methanol  (cytoplasm)
   Genes: KPNIH19_RS23645 or KPNIH19_RS09325 or WP_004151964.1 or WP_002912825.1 or KPNIH19_RS24885

4. Sucrose:sucrose 1F-beta-D-fructosyltransferase
   2 Sucrose ⇌ 1F-beta-D-Fructosylsucrose + D-glucose  (cytoplasm)
   Genes: KPNIH19_RS07035 or WP_002898217.1

5. beta-glucoside kinase, cellobiose kinase
   ATP + cellobiose → 6-Phospho-beta-D-glucosyl-(1,4)-D-glucose + ADP + H+  (cytoplasm)
   Genes: WP_004150819.1 or KPNIH19_RS11140

6. beta-fructofuranosidase, EC 3.2.1.26
   H2O + Sucrose 6-phosphate → D-Fructose + D-Glucose 6-phosphate  (cytoplasm)

7. alpha,alpha-trehalose-phosphate synthase (UDP-forming), EC 2.4.1.15
   D-Glucose 6-phosphate + UDPglucose → H+ + alpha,alpha-Trehalose 6-phosphate + UDP  (cytoplasm)
   Genes: KPNIH19_RS20790

8. trehalose-6-phosphate hydrolase, EC 3.2.1.93
   H2O + alpha,alpha-Trehalose 6-phosphate → D-Glucose 6-phosphate + D-glucose  (cytoplasm)
   Genes: KPNIH19_RS17585

9. trehalose-phosphatase, EC 3.1.3.12
   H2O + alpha,alpha-Trehalose 6-phosphate → phosphate + Trehalose  (cytoplasm)
   Genes: KPNIH19_RS20795

10. maltose trehalose isomerase, EC 5.4.99.16
   Trehalose ⇌ Maltose  (cytoplasm)
   Genes: KPNIH19_RS03480

11. Amylomaltase (maltotriose), EC 2.4.1.25
   Maltose + maltotriose → D-glucose + Maltotetraose  (cytoplasm)
   Genes: KPNIH19_RS21555

12. Amylomaltase (maltotetraose), EC 2.4.1.25
   Maltose + Maltotetraose → D-glucose + maltopentaose  (cytoplasm)
   Genes: KPNIH19_RS21555

13. Amylomaltase (maltopentaose), EC 2.4.1.25
   Maltose + maltopentaose → D-glucose + Maltohexaose  (cytoplasm)
   Genes: KPNIH19_RS21555

14. Amylomaltase (maltohexaose), EC 2.4.1.25
   Maltose + Maltohexaose → D-glucose + maltoheptaose  (cytoplasm)
   Genes: KPNIH19_RS21555

15. Maltodextrin phosphorylase (maltoheptaose), EC 2.4.1.1
   maltoheptaose + phosphate ⇌ D-Glucose 1-phosphate + Maltohexaose  (cytoplasm)
   Genes: WP_004151407.1 or KPNIH19_RS21560

16. 3 phospho D glyceroyl phosphate alpha D glucose 1 phosphate 6 phosphotransferase
   3-Phospho-D-glyceroyl phosphate + D-Glucose 1-phosphate → 3-Phospho-D-glycerate + Alpha-D-Glucose 1,6-bisphosphate  (cytoplasm)
   Genes: KPNIH19_RS14125

17. D Glucose 1 phosphate D glucose 1 phosphate 6 phosphotransferase irreversible
   2 D-Glucose 1-phosphate + H+ → Alpha-D-Glucose 1,6-bisphosphate + D-glucose  (cytoplasm)
   Genes: WP_002921921.1

18. Maltodextrin phosphorylase (maltopentaose), EC 2.4.1.1
   maltopentaose + phosphate ⇌ D-Glucose 1-phosphate + Maltotetraose  (cytoplasm)
   Genes: WP_004151407.1 or KPNIH19_RS21560

19. Maltodextrin phosphorylase (maltohexaose), EC 2.4.1.1
   Maltohexaose + phosphate ⇌ D-Glucose 1-phosphate + maltopentaose  (cytoplasm)
   Genes: KPNIH19_RS21560 or WP_004151407.1

20. Alpha-Glucosidase, EC 3.2.1.20
   H2O + Maltose → 2 D-glucose  (cytoplasm)
   Genes: WP_002895882.1 or KPNIH19_RS10355 or KPNIH19_RS25725 or WP_002890351.1

21. maltose O-acetyltransferase, EC 2.3.1.79
   Acetyl-CoA + Maltose ⇌ Acetyl-maltose + CoA  (cytoplasm)
   Genes: KPNIH19_RS26200 or WP_002892030.1

22. Alpha, Alpha-Trehalase, EC 3.2.1.28
   H2O + Trehalose → 2 D-glucose  (cytoplasm)
   Genes: KPNIH19_RS20360 or KPNIH19_RS21975

23. glycogen synthase (ADPGlc), EC 2.4.1.21
   ADP alpha-D-glucoside(2-) → ADP + Glycogen + H+  (cytoplasm)
   Genes: KPNIH19_RS21605

24. glycogen phosphorylase
   Glycogen + phosphate → D-Glucose 1-phosphate  (cytoplasm)
   Genes: WP_004151407.1 or KPNIH19_RS21560 or WP_002920561.1 or KPNIH19_RS21600

25. maltose-6-phosphate hydrolase, EC 3.2.1.122
   H2O + Maltose 6-phosphate → D-Glucose 6-phosphate + D-glucose  (cytoplasm)
   Genes: KPNIH19_RS06455 or KPNIH19_RS09055 or KPNIH19_RS05260

26. UDPglucose Pyrophosphohydrolase, EC 3.6.1.45, 3.6.1.8, 3.6.1.9
   H2O + UDPglucose → D-Glucose 1-phosphate + 2 H+ + UMP  (cytoplasm)
   Genes: KPNIH19_RS26295

Subsystem: Starch and sucrose metabolism